SRR22360836_bin.2 (ParkinsonLab/Chicken_microbiome): gamma-resorcylate degradation II
Organism: an organism or community that the file does not name
3 reactions and 1 gene.

reaction | equation | compartment | EC | gene rule | PMID
rxn02141_c0: 3-oxoadipate:NAD+ oxidoreductase | H+ + NADH + Maleylacetate → NAD + 3-Oxoadipate | cytosol | 1.3.1.32 | k141_1997_1495_209 | -
rxn02142_c0: 3-oxoadipate:NADP+ oxidoreductase | H+ + NADPH + Maleylacetate → NADP + 3-Oxoadipate | cytosol | 1.3.1.32 | k141_1997_1495_209 | -
rxn16086_c0: maleylacetate reductase | H+ + NADH + 5-Methylmaleylacetate → NAD + 2-Methyl-3-oxoadipate | cytosol | 1.3.1.32 | k141_1997_1495_209 | -